A KEGG organism pathway
Organism: Acidiphilium multivorum (Prokaryotes > Bacteria > Alphaproteobacteria > Acidiphilium)
Projected from a reference pathway through KEGG orthologs, so not all of it need apply to this organism.
Only part of this genome's gene assignments is listed here.

## Reaction sequence 1
1) Acetyl-[acyl-carrier protein] + Malonyl-[acyl-carrier protein] => Acetoacetyl-[acp]. Acetyl-[acyl-carrier protein] + Malonyl-[acyl-carrier protein] <=> Acetoacetyl-[acp] + CO2 + Acyl-carrier protein (R04355, EC 2.3.1.179). Catalysed by 3-oxoacyl-[acyl-carrier-protein] synthase II: fabF (ACMV_15730).
2) Acetoacetyl-[acp] => (3R)-3-Hydroxybutanoyl-[acyl-carrier protein]. (3R)-3-Hydroxybutanoyl-[acyl-carrier protein] + NADP+ <=> Acetoacetyl-[acp] + NADPH + H+ (R04533, EC 1.1.1.100). Catalysed by 3-oxoacyl-[acyl-carrier protein] reductase: ACMV_12990, fabG (ACMV_15710), ACMV_16850, ACMV_21010.
3) (3R)-3-Hydroxybutanoyl-[acyl-carrier protein] => But-2-enoyl-[acyl-carrier protein]. (3R)-3-Hydroxybutanoyl-[acyl-carrier protein] <=> But-2-enoyl-[acyl-carrier protein] + H2O (R04428, EC 4.2.1.59). Catalysed by 3-hydroxyacyl-[acyl-carrier-protein] dehydratase: fabZ (ACMV_27650).
4) But-2-enoyl-[acyl-carrier protein] => Butyryl-[acp]. Butyryl-[acp] + NAD+ <=> But-2-enoyl-[acyl-carrier protein] + NADH + H+ (R04429, EC 1.3.1.9). Catalysed by enoyl-[acyl-carrier protein] reductase I: fabI (ACMV_10830), fabI (ACMV_33730). Alternatively: Butyryl-[acp] + NADP+ <=> But-2-enoyl-[acyl-carrier protein] + NADPH + H+ (R04430, EC 1.3.1.10). Catalysed by enoyl-[acyl-carrier protein] reductase I: fabI.
5) Butyryl-[acp] + Malonyl-[acyl-carrier protein] => 3-Oxohexanoyl-[acp]. Butyryl-[acp] + Malonyl-[acyl-carrier protein] <=> 3-Oxohexanoyl-[acp] + CO2 + Acyl-carrier protein (R04952, EC 2.3.1.179). Catalysed by 3-oxoacyl-[acyl-carrier-protein] synthase II: fabF.
6) 3-Oxohexanoyl-[acp] => (3R)-3-Hydroxyhexanoyl-[acyl-carrier protein]. (3R)-3-Hydroxyhexanoyl-[acyl-carrier protein] + NADP+ <=> 3-Oxohexanoyl-[acp] + NADPH + H+ (R04953, EC 1.1.1.100). Catalysed by 3-oxoacyl-[acyl-carrier protein] reductase: ACMV_12990, fabG, ACMV_16850, ACMV_21010.
7) (3R)-3-Hydroxyhexanoyl-[acyl-carrier protein] => trans-Hex-2-enoyl-[acp]. (3R)-3-Hydroxyhexanoyl-[acyl-carrier protein] <=> trans-Hex-2-enoyl-[acp] + H2O (R04954, EC 4.2.1.59). Catalysed by 3-hydroxyacyl-[acyl-carrier-protein] dehydratase: fabZ.
8) trans-Hex-2-enoyl-[acp] => Hexanoyl-[acp]. Hexanoyl-[acp] + NAD+ <=> trans-Hex-2-enoyl-[acp] + NADH + H+ (R04955, EC 1.3.1.9). Catalysed by enoyl-[acyl-carrier protein] reductase I: fabI. Alternatively: Hexanoyl-[acp] + NADP+ <=> trans-Hex-2-enoyl-[acp] + NADPH + H+ (R04956, EC 1.3.1.10). Catalysed by enoyl-[acyl-carrier protein] reductase I: fabI.
9) Hexanoyl-[acp] + Malonyl-[acyl-carrier protein] => 3-Oxooctanoyl-[acp]. Hexanoyl-[acp] + Malonyl-[acyl-carrier protein] <=> 3-Oxooctanoyl-[acp] + CO2 + Acyl-carrier protein (R04957, EC 2.3.1.179). Catalysed by 3-oxoacyl-[acyl-carrier-protein] synthase II: fabF.
10) 3-Oxooctanoyl-[acp] => (3R)-3-Hydroxyoctanoyl-[acyl-carrier protein]. (3R)-3-Hydroxyoctanoyl-[acyl-carrier protein] + NADP+ <=> 3-Oxooctanoyl-[acp] + NADPH + H+ (R04536, EC 1.1.1.100). Catalysed by 3-oxoacyl-[acyl-carrier protein] reductase: ACMV_12990, fabG, ACMV_16850, ACMV_21010.
11) (3R)-3-Hydroxyoctanoyl-[acyl-carrier protein] => trans-Oct-2-enoyl-[acp]. (3R)-3-Hydroxyoctanoyl-[acyl-carrier protein] <=> trans-Oct-2-enoyl-[acp] + H2O (R04537, EC 4.2.1.59). Catalysed by 3-hydroxyacyl-[acyl-carrier-protein] dehydratase: fabZ.
12) trans-Oct-2-enoyl-[acp] => Octanoyl-[acp]. Octanoyl-[acp] + NAD+ <=> trans-Oct-2-enoyl-[acp] + NADH + H+ (R04958, EC 1.3.1.9). Catalysed by enoyl-[acyl-carrier protein] reductase I: fabI. Alternatively: Octanoyl-[acp] + NADP+ <=> trans-Oct-2-enoyl-[acp] + NADPH + H+ (R04959, EC 1.3.1.10). Catalysed by enoyl-[acyl-carrier protein] reductase I: fabI.
13) Octanoyl-[acp] + Malonyl-[acyl-carrier protein] => 3-Oxodecanoyl-[acp]. Octanoyl-[acp] + Malonyl-[acyl-carrier protein] <=> 3-Oxodecanoyl-[acp] + CO2 + Acyl-carrier protein (R04960, EC 2.3.1.179). Catalysed by 3-oxoacyl-[acyl-carrier-protein] synthase II: fabF.
14) 3-Oxodecanoyl-[acp] => (3R)-3-Hydroxydecanoyl-[acyl-carrier protein]. (3R)-3-Hydroxydecanoyl-[acyl-carrier protein] + NADP+ <=> 3-Oxodecanoyl-[acp] + NADPH (R04534, EC 1.1.1.100). Catalysed by 3-oxoacyl-[acyl-carrier protein] reductase: ACMV_12990, fabG, ACMV_16850, ACMV_21010.
15) (3R)-3-Hydroxydecanoyl-[acyl-carrier protein] => trans-Dec-2-enoyl-[acp]. (3R)-3-Hydroxydecanoyl-[acyl-carrier protein] <=> trans-Dec-2-enoyl-[acp] + H2O (R04535, EC 4.2.1.59). Catalysed by 3-hydroxyacyl-[acyl-carrier-protein] dehydratase: fabZ.
16) trans-Dec-2-enoyl-[acp] => Decanoyl-[acp]. Decanoyl-[acp] + NAD+ <=> trans-Dec-2-enoyl-[acp] + NADH + H+ (R04961, EC 1.3.1.9). Catalysed by enoyl-[acyl-carrier protein] reductase I: fabI. Alternatively: Decanoyl-[acp] + NADP+ <=> trans-Dec-2-enoyl-[acp] + NADPH + H+ (R04962, EC 1.3.1.10). Catalysed by enoyl-[acyl-carrier protein] reductase I: fabI.
17) Decanoyl-[acp] + Malonyl-[acyl-carrier protein] => 3-Oxododecanoyl-[acp]. Decanoyl-[acp] + Malonyl-[acyl-carrier protein] <=> 3-Oxododecanoyl-[acp] + CO2 + Acyl-carrier protein (R04963, EC 2.3.1.179). Catalysed by 3-oxoacyl-[acyl-carrier-protein] synthase II: fabF.
18) 3-Oxododecanoyl-[acp] => (3R)-3-Hydroxydodecanoyl-[acyl-carrier protein]. (3R)-3-Hydroxydodecanoyl-[acyl-carrier protein] + NADP+ <=> 3-Oxododecanoyl-[acp] + NADPH + H+ (R04964, EC 1.1.1.100). Catalysed by 3-oxoacyl-[acyl-carrier protein] reductase: ACMV_12990, fabG, ACMV_16850, ACMV_21010.
19) (3R)-3-Hydroxydodecanoyl-[acyl-carrier protein] => trans-Dodec-2-enoyl-[acp]. (3R)-3-Hydroxydodecanoyl-[acyl-carrier protein] <=> trans-Dodec-2-enoyl-[acp] + H2O (R04965, EC 4.2.1.59). Catalysed by 3-hydroxyacyl-[acyl-carrier-protein] dehydratase: fabZ.
20) trans-Dodec-2-enoyl-[acp] => Dodecanoyl-[acyl-carrier protein]. Dodecanoyl-[acyl-carrier protein] + NAD+ <=> trans-Dodec-2-enoyl-[acp] + NADH + H+ (R04724, EC 1.3.1.9). Catalysed by enoyl-[acyl-carrier protein] reductase I: fabI. Alternatively: Dodecanoyl-[acyl-carrier protein] + NADP+ <=> trans-Dodec-2-enoyl-[acp] + NADPH + H+ (R04725, EC 1.3.1.10). Catalysed by enoyl-[acyl-carrier protein] reductase I: fabI.
21) Dodecanoyl-[acyl-carrier protein] + Malonyl-[acyl-carrier protein] => 3-Oxotetradecanoyl-[acp]. Dodecanoyl-[acyl-carrier protein] + Malonyl-[acyl-carrier protein] <=> 3-Oxotetradecanoyl-[acp] + CO2 + Acyl-carrier protein (R04726, EC 2.3.1.179). Catalysed by 3-oxoacyl-[acyl-carrier-protein] synthase II: fabF.
22) 3-Oxotetradecanoyl-[acp] => (3R)-3-Hydroxytetradecanoyl-[acyl-carrier protein]. (3R)-3-Hydroxytetradecanoyl-[acyl-carrier protein] + NADP+ <=> 3-Oxotetradecanoyl-[acp] + NADPH + H+ (R04566, EC 1.1.1.100). Catalysed by 3-oxoacyl-[acyl-carrier protein] reductase: ACMV_12990, fabG, ACMV_16850, ACMV_21010.
23) (3R)-3-Hydroxytetradecanoyl-[acyl-carrier protein] => trans-Tetradec-2-enoyl-[acp]. (3R)-3-Hydroxytetradecanoyl-[acyl-carrier protein] <=> trans-Tetradec-2-enoyl-[acp] + H2O (R04568, EC 4.2.1.59). Catalysed by 3-hydroxyacyl-[acyl-carrier-protein] dehydratase: fabZ.
24) trans-Tetradec-2-enoyl-[acp] => Tetradecanoyl-[acp]. Tetradecanoyl-[acp] + NAD+ <=> trans-Tetradec-2-enoyl-[acp] + NADH + H+ (R04966, EC 1.3.1.9). Catalysed by enoyl-[acyl-carrier protein] reductase I: fabI. Alternatively: Tetradecanoyl-[acp] + NADP+ <=> trans-Tetradec-2-enoyl-[acp] + NADPH + H+ (R04967, EC 1.3.1.10). Catalysed by enoyl-[acyl-carrier protein] reductase I: fabI.
25) Tetradecanoyl-[acp] + Malonyl-[acyl-carrier protein] => 3-Oxohexadecanoyl-[acp]. Tetradecanoyl-[acp] + Malonyl-[acyl-carrier protein] <=> 3-Oxohexadecanoyl-[acp] + CO2 + Acyl-carrier protein (R04968, EC 2.3.1.179). Catalysed by 3-oxoacyl-[acyl-carrier-protein] synthase II: fabF.
26) 3-Oxohexadecanoyl-[acp] => (3R)-3-Hydroxypalmitoyl-[acyl-carrier protein]. (3R)-3-Hydroxypalmitoyl-[acyl-carrier protein] + NADP+ <=> 3-Oxohexadecanoyl-[acp] + NADPH + H+ (R04543, EC 1.1.1.100). Catalysed by 3-oxoacyl-[acyl-carrier protein] reductase: ACMV_12990, fabG, ACMV_16850, ACMV_21010.
27) (3R)-3-Hydroxypalmitoyl-[acyl-carrier protein] => trans-Hexadec-2-enoyl-[acp]. (3R)-3-Hydroxypalmitoyl-[acyl-carrier protein] <=> trans-Hexadec-2-enoyl-[acp] + H2O (R04544, EC 4.2.1.59). Catalysed by 3-hydroxyacyl-[acyl-carrier-protein] dehydratase: fabZ.
28) trans-Hexadec-2-enoyl-[acp] => Hexadecanoyl-[acp]. Hexadecanoyl-[acp] + NAD+ <=> trans-Hexadec-2-enoyl-[acp] + NADH + H+ (R04969, EC 1.3.1.9). Catalysed by enoyl-[acyl-carrier protein] reductase I: fabI. Alternatively: Hexadecanoyl-[acp] + NADP+ <=> trans-Hexadec-2-enoyl-[acp] + NADPH + H+ (R04970, EC 1.3.1.10). Catalysed by enoyl-[acyl-carrier protein] reductase I: fabI.

## Reaction sequence 2 (genes listed for only part of it)
1) Palmitoyl-CoA => trans-Hexadec-2-enoyl-CoA. Palmitoyl-CoA + FAD <=> trans-Hexadec-2-enoyl-CoA + FADH2 (R01279, EC 1.3.8.7, 1.3.99.-). Catalysed by acyl-CoA dehydrogenase: ACMV_23580; acyl-CoA dehydrogenase: fadE (ACMV_13000).
2) trans-Hexadec-2-enoyl-CoA <=> (S)-3-Hydroxyhexadecanoyl-CoA. Reaction R04738.
3) (S)-3-Hydroxyhexadecanoyl-CoA <=> 3-Oxopalmitoyl-CoA. (S)-3-Hydroxyhexadecanoyl-CoA + NAD+ <=> 3-Oxopalmitoyl-CoA + NADH + H+ (R04737, EC 1.1.1.35). Catalysed by 3-hydroxyacyl-CoA dehydrogenase: ACMV_00060.
4) 3-Oxopalmitoyl-CoA <=> Tetradecanoyl-CoA + Acetyl-CoA. Reaction R03991.
5) Tetradecanoyl-CoA => trans-Tetradec-2-enoyl-CoA. Tetradecanoyl-CoA + FAD <=> trans-Tetradec-2-enoyl-CoA + FADH2 (R03990, EC 1.3.8.7, 1.3.99.-). Catalysed by acyl-CoA dehydrogenase: ACMV_23580; acyl-CoA dehydrogenase: fadE.
6) trans-Tetradec-2-enoyl-CoA <=> (S)-3-Hydroxytetradecanoyl-CoA. Reaction R04740.
7) (S)-3-Hydroxytetradecanoyl-CoA <=> 3-Oxotetradecanoyl-CoA. (S)-3-Hydroxytetradecanoyl-CoA + NAD+ <=> 3-Oxotetradecanoyl-CoA + NADH (R04739, EC 1.1.1.35). Catalysed by 3-hydroxyacyl-CoA dehydrogenase: ACMV_00060.
8) 3-Oxotetradecanoyl-CoA <=> Lauroyl-CoA + Acetyl-CoA. Reaction R03858.
9) Lauroyl-CoA => 2-trans-Dodecenoyl-CoA. Lauroyl-CoA + FAD <=> 2-trans-Dodecenoyl-CoA + FADH2 (R03857, EC 1.3.8.7, 1.3.99.-). Catalysed by acyl-CoA dehydrogenase: ACMV_23580; acyl-CoA dehydrogenase: fadE.
10) 2-trans-Dodecenoyl-CoA <=> (S)-3-Hydroxydodecanoyl-CoA. Reaction R04170.
11) (S)-3-Hydroxydodecanoyl-CoA <=> 3-Oxododecanoyl-CoA. (S)-3-Hydroxydodecanoyl-CoA + NAD+ <=> 3-Oxododecanoyl-CoA + NADH + H+ (R04741, EC 1.1.1.35). Catalysed by 3-hydroxyacyl-CoA dehydrogenase: ACMV_00060.
12) 3-Oxododecanoyl-CoA <=> Decanoyl-CoA + Acetyl-CoA. Reaction R04742.
13) Decanoyl-CoA => trans-Dec-2-enoyl-CoA. Decanoyl-CoA + FAD <=> trans-Dec-2-enoyl-CoA + FADH2 (R04754, EC 1.3.8.7, 1.3.99.-). Catalysed by acyl-CoA dehydrogenase: ACMV_23580; acyl-CoA dehydrogenase: fadE.
14) trans-Dec-2-enoyl-CoA <=> (S)-Hydroxydecanoyl-CoA. Reaction R04744.
15) (S)-Hydroxydecanoyl-CoA <=> 3-Oxodecanoyl-CoA. (S)-Hydroxydecanoyl-CoA + NAD+ <=> 3-Oxodecanoyl-CoA + NADH + H+ (R04743, EC 1.1.1.35). Catalysed by 3-hydroxyacyl-CoA dehydrogenase: ACMV_00060.
16) 3-Oxodecanoyl-CoA <=> Octanoyl-CoA + Acetyl-CoA. Reaction R03778.
17) Octanoyl-CoA => trans-Oct-2-enoyl-CoA. Octanoyl-CoA + FAD <=> trans-Oct-2-enoyl-CoA + FADH2 (R03777, EC 1.3.8.7, 1.3.99.-). Catalysed by acyl-CoA dehydrogenase: ACMV_23580; acyl-CoA dehydrogenase: fadE.
18) trans-Oct-2-enoyl-CoA <=> (S)-3-Hydroxyoctanoyl-CoA. Reaction R04746.
19) (S)-3-Hydroxyoctanoyl-CoA <=> 3-Oxooctanoyl-CoA. (S)-3-Hydroxyoctanoyl-CoA + NAD+ <=> 3-Oxooctanoyl-CoA + NADH + H+ (R04745, EC 1.1.1.35). Catalysed by 3-hydroxyacyl-CoA dehydrogenase: ACMV_00060.
20) 3-Oxooctanoyl-CoA <=> Hexanoyl-CoA + Acetyl-CoA. Reaction R04747.
21) Hexanoyl-CoA => trans-Hex-2-enoyl-CoA. Hexanoyl-CoA + FAD <=> trans-Hex-2-enoyl-CoA + FADH2 (R04751, EC 1.3.8.7, 1.3.99.-). Catalysed by acyl-CoA dehydrogenase: ACMV_23580; acyl-CoA dehydrogenase: fadE.
22) trans-Hex-2-enoyl-CoA <=> (S)-Hydroxyhexanoyl-CoA. Reaction R04749.
23) (S)-Hydroxyhexanoyl-CoA <=> 3-Oxohexanoyl-CoA. (S)-Hydroxyhexanoyl-CoA + NAD+ <=> 3-Oxohexanoyl-CoA + NADH + H+ (R04748, EC 1.1.1.35). Catalysed by 3-hydroxyacyl-CoA dehydrogenase: ACMV_00060.
24) 3-Oxohexanoyl-CoA <=> Butanoyl-CoA + Acetyl-CoA. Acetyl-CoA + Butanoyl-CoA <=> CoA + 3-Oxohexanoyl-CoA (R01177, EC 2.3.1.9). Catalysed by acetyl-CoA C-acetyltransferase: fadI (ACMV_12970), ACMV_16220, phbA (ACMV_25100), ACMV_27250.
25) Butanoyl-CoA <=> Crotonoyl-CoA. Butanoyl-CoA + FAD <=> FADH2 + Crotonoyl-CoA (R01175, EC 1.3.8.7, 1.3.99.-). Catalysed by acyl-CoA dehydrogenase: ACMV_23580; acyl-CoA dehydrogenase: fadE.
26) Crotonoyl-CoA <=> (S)-3-Hydroxybutanoyl-CoA. Reaction R03026.
27) (S)-3-Hydroxybutanoyl-CoA <=> Acetoacetyl-CoA. (S)-3-Hydroxybutanoyl-CoA + NAD+ <=> Acetoacetyl-CoA + NADH + H+ (R01975, EC 1.1.1.35). Catalysed by 3-hydroxyacyl-CoA dehydrogenase: ACMV_00060.
28) Acetoacetyl-CoA <=> Acetyl-CoA. 2 Acetyl-CoA <=> CoA + Acetoacetyl-CoA (R00238, EC 2.3.1.9). Catalysed by acetyl-CoA C-acetyltransferase: fadI, ACMV_16220, phbA, ACMV_27250.

## Reaction sequence 3 (genes listed for only part of it)
1) Acetyl-CoA => Malonyl-CoA. ATP + Acetyl-CoA + HCO3- <=> ADP + Orthophosphate + Malonyl-CoA (R00742, EC 6.4.1.2). Catalysed by acetyl-CoA carboxylase, biotin carboxylase subunit: accC (ACMV_27050); acetyl-CoA carboxylase carboxyl transferase subunit alpha: accA (ACMV_24370); acetyl-CoA carboxylase carboxyl transferase subunit beta: accD (ACMV_10680); acetyl-CoA carboxylase biotin carboxyl carrier protein: accB (ACMV_27040).
2) Malonyl-CoA => Malonyl-[acyl-carrier protein]. Malonyl-CoA + Acyl-carrier protein <=> CoA + Malonyl-[acyl-carrier protein] (R01626, EC 2.3.1.39). Catalysed by [acyl-carrier-protein] S-malonyltransferase: fabD (ACMV_15700).
3) From the substrate of step 1: Acetyl-CoA => Acetyl-[acyl-carrier protein]. Reaction R01624.
4) Acetyl-[acyl-carrier protein] + Malonyl-[acyl-carrier protein] => Acetoacetyl-[acp]. Reaction R04355 (fabF), as in step 1 of reaction sequence 1.
Alternative to steps 3-4: Acetyl-CoA + Malonyl-[acyl-carrier protein] => Acetoacetyl-[acp]. Acetyl-CoA + Malonyl-[acyl-carrier protein] <=> Acetoacetyl-[acp] + CoA + CO2 (R10707, EC 2.3.1.180). Catalysed by 3-oxoacyl-[acyl-carrier-protein] synthase III: fabH (ACMV_02960).

## Further reactions
Hexadecanoic acid => Palmitoyl-CoA. ATP + Hexadecanoic acid + CoA <=> AMP + Palmitoyl-CoA + Diphosphate (R01280, EC 6.2.1.3). Catalysed by long-chain-fatty-acid---CoA ligase: fadD (ACMV_02810), fadD (ACMV_12070), fadD (ACMV_12960).
Hexadecanoyl-[acp] => 3-Oxostearoyl-[acp]. Hexadecanoyl-[acp] + Malonyl-[acyl-carrier protein] <=> 3-Oxostearoyl-[acp] + Acyl-carrier protein + CO2 (R07762, EC 2.3.1.179). Catalysed by 3-oxoacyl-[acyl-carrier-protein] synthase II: fabF.
3-Oxostearoyl-[acp] => (3R)-3-Hydroxyoctadecanoyl-[acyl-carrier protein]. 3-Oxostearoyl-[acp] + NADPH + H+ <=> (3R)-3-Hydroxyoctadecanoyl-[acyl-carrier protein] + NADP+ (R07763, EC 1.1.1.100). Catalysed by 3-oxoacyl-[acyl-carrier protein] reductase: ACMV_12990, fabG, ACMV_16850, ACMV_21010.
(3R)-3-Hydroxyoctadecanoyl-[acyl-carrier protein] => (2E)-Octadecenoyl-[acp]. (3R)-3-Hydroxyoctadecanoyl-[acyl-carrier protein] <=> (2E)-Octadecenoyl-[acp] + H2O (R07764, EC 2.3.1.-, 4.2.1.-). Catalysed by 3-hydroxyacyl-[acyl-carrier-protein] dehydratase: fabZ.
(2E)-Octadecenoyl-[acp] => Octadecanoyl-[acyl-carrier protein]. (2E)-Octadecenoyl-[acp] + NADH + H+ <=> Octadecanoyl-[acyl-carrier protein] + NAD+ (R07765, EC 1.3.1.9). Catalysed by enoyl-[acyl-carrier protein] reductase I: fabI.

The pathway described above: Fatty acid metabolism - Acidiphilium multivorum
KEGG pathway amv01212
Class: Pathway map

## Modules complete in this genome
beta-Oxidation, acyl-CoA synthesis (M00086)
Fatty acid biosynthesis, initiation (M00082)
Fatty acid biosynthesis, elongation (M00083)
beta-Oxidation (M00087)
